Generic genome-scale metabolic model of Homo sapiens (QuantitativeBiology/ai-hackathon-humangem): Glycerophospholipid metabolism
Organism: Homo sapiens
103 reactions and 108 genes.

- CTP + H+ + phosphatidate-LD-PI pool → CDP-diacylglycerol-LD-PI pool + PPi in the mitochondria. Phosphatidate Cytidylyltransferase (EC 2.7.7.41), encoded by CDS2 or CDS1.
- 1,2-diacylglycerol-LD-TAG pool + ATP ⇌ ADP + H+ + phosphatidate-LD-TAG pool in the nucleus. Diacylglycerol Phosphate Kinase (Homo Sapiens) (EC 2.7.1.107), encoded by DGKZ or DGKI.
- ATP + glycerol → ADP + H+ + sn-glycerol-3-phosphate in the mitochondria. ATP:glycerol 3-phosphotransferase (EC 2.7.1.30), encoded by GK5 or GK2 or GK or GK3. PMID 6316940.
- sn-glycerol-3-phosphate + acyl-CoA pool → CoA + 1-acylglycerol-3P pool in the mitochondria. acyl-CoA:sn-glycerol-3-phosphate 1-O-acyltransferase (EC 2.3.1.15), encoded by GPAM or GPAT3 or GPAT4 or GPAT2. PMID 12573444, 17170135, 17389595.
- 1-acylglycerol-3P pool + acyl-CoA pool → CoA + phosphatidate-CL pool in the mitochondria. acyl-CoA:1-acyl-sn-glycerol-3-phosphate 2-O-acyltransferase (EC 2.3.1.51), encoded by ABHD5 or AGPAT4 or MBOAT2 or AGPAT5 or AGPAT3 or AGPAT2 or MBOAT1 or LCLAT1 or AGPAT1. PMID 16620771.
- CTP + H+ + phosphatidate-CL pool → CDP-diacylglycerol-CL pool + PPi in the mitochondria. phosphatidate cytidylyltransferase (CTP) (EC 2.7.7.41), encoded by CDS2 or CDS1. PMID 1330695, 9115637.
- CDP-diacylglycerol-CL pool + sn-glycerol-3-phosphate → CMP + H+ + PGP-CL pool in the mitochondria. phosphatidylglycerophosphate synthase (CDP-diacylglycerol-CL pool) (EC 2.7.8.5), encoded by PGS1. PMID 10799718, 12531542, 566612.
- H2O + PGP-CL pool → PG-CL pool + Pi in the mitochondria. phosphatidylglycerophosphatase (PGP-CL pool) (EC 3.1.3.27), no gene assigned. PMID 10799718, 12531542, 566612.
- CDP-diacylglycerol-CL pool + PG-CL pool → CL pool + CMP + H+ in the mitochondria. CDP-diacylglycerol:phosphatidylglycerol 3-phosphatidyltransferase (EC 2.7.8.-), encoded by CRLS1. PMID 10799718, 12531542, 1550861, 566612, 7833797.
- DHAP + H+ + NADH → NAD+ + sn-glycerol-3-phosphate in the peroxisome. sn-Glycerol-3-phosphate:NAD+ 2-oxidoreductase (EC 1.1.1.8), encoded by GPD1L or GPD1. PMID 17045662, 7772607.
- CDP-glycerol + H2O ⇌ CMP + 2 H+ + sn-glycerol-3-phosphate in the cytosol. CDPglycerol phosphoglycerohydrolase (EC 3.6.1.16), encoded by ADPRM.
- sn-glycerol-3-phosphate [cytosol] + ubiquinone [mitochondria] → DHAP [cytosol] + ubiquinol [mitochondria]. sn-glycerol-3-phosphate:ubiquinone oxidoreductase (EC 1.1.5.3), encoded by GPD2. PMID 11955283, 2115809, 2923620, 3338458, 340460, 8401296, 8549872, 8579375, 9171333, 9244403, 9559543.
- DHAP + H2O → glycerone + Pi in the cytosol. Alkaline Phosphatase (EC 3.1.3.1), encoded by ALPL or ALPP or ALPG or ALPI. PMID 3042787.
- DHAP + H+ + NADH → NAD+ + sn-glycerol-3-phosphate in the cytosol. sn-Glycerol-3-phosphate:NAD+ 2-oxidoreductase (EC 1.1.1.8), encoded by GPD1L or GPD1. PMID 16460752, 17045662, 7772607.
- CDP-diacylglycerol-CL pool + sn-glycerol-3-phosphate → CMP + H+ + PGP-CL pool in the cytosol. Phosphatidyl-CMP: Glycerophosphate Phosphatidyltransferase (EC 2.7.8.11), no gene assigned. PMID 10799718.
- H2O + PGP-CL pool → PG-CL pool + Pi in the cytosol. Phosphatidylglycerol Phosphate Phosphatase (Homo Sapiens) (EC 3.1.3.27), encoded by PTPMT1. PMID 10799718.
- CDP-diacylglycerol-CL pool + PG-CL pool → CL pool + CMP + H+ in the cytosol. Cardiolipin Synthase (Homo Sapiens) (EC 2.3.1.21), no gene assigned. PMID 10799718.
- 1-acylglycerol-3P pool + acyl-CoA pool → CoA + phosphatidate-LD-PC pool in the cytosol. acyl-CoA:1-acyl-sn-glycerol-3-phosphate 2-O-acyltransferase (EC 2.3.1.51), encoded by ABHD5 or AGPAT4 or MBOAT2 or AGPAT5 or AGPAT3 or AGPAT2 or MBOAT1 or LCLAT1 or AGPAT1. PMID 16620771.
- H2O + phosphatidate-LD-PC pool → 1,2-diacylglycerol-LD-PC pool + Pi in the cytosol. 1,2-diacyl-sn-glycerol 3-phosphate phosphohydrolase (EC 3.1.3.4), encoded by PLPP1 or LPIN2 or PLPPR2 or PLPPR4 or PLPPR3 or LPIN3 or LPIN1 or PLPP2 or PLPP5 or PLPP3 or PLPP4. PMID 8403799, 9370313.
- 1,2-diacylglycerol-LD-PC pool + CDP-choline → CMP + H+ + PC-LD pool in the cytosol. diacylglycerol cholinephosphotransferase (1,2-diacylglycerol-LD-PC pool) (EC 2.7.8.2), encoded by CHPT1 or CEPT1. PMID 3029085, 6295501.
- PC-LD pool + serine → choline + PS-LD pool in the cytosol. phosphatidylserine synthase (PC-LD pool) (EC 2.7.8.29), encoded by PTDSS1. PMID 10718344, 10600531.
- ATP + choline → ADP + H+ + phosphocholine in the cytosol. ATP:choline phosphotransferase (EC 2.7.1.32), encoded by CHKB or CHKA. PMID 11964179, 1618328, 199433, 9370318.
- CTP + H+ + phosphocholine → CDP-choline + PPi in the cytosol. CTP:choline-phosphate cytidylyltransferase (EC 2.7.7.15), encoded by PCYT1B or PCYT1A. PMID 10480912, 2557076, 8385107, 9593753.
- 1,2-diacylglycerol-bile-PC pool + CDP-choline → bile-PC pool + CMP + H+ in the cytosol. diacylglycerol cholinephosphotransferase (1,2-diacylglycerol-bile-PC pool) (EC 2.7.8.2), encoded by CHPT1 or CEPT1. PMID 3029085, 6295501.
- H2O + phosphocholine → choline + Pi in the cytosol. Phosphocholine phosphohydrolase (EC 3.1.3.75), encoded by PHOSPHO1.
- acetyl-CoA + choline → acetylcholine + CoA in the cytosol. Acetyl-CoA:choline O-acetyltransferase (EC 2.3.1.6), encoded by CHAT.
- acetylcholine + H2O → acetate + choline + H+ in the cytosol. Acetylcholine aectylhydrolase (EC 3.1.1.7, 3.1.1.8), encoded by ACHE or BCHE.
- H+ + PS-LD pool → CO2 + PE-LD pool in the cytosol. Phsophatidyl-L-serine carboxy-lyase (EC 4.1.1.65), encoded by PISD.
- PE-LD pool + serine → ethanolamine + PS-LD pool in the cytosol. L-1-phosphatidylethanolamine:L-serine phosphatidyltransferase (EC 2.7.8.29), encoded by PTDSS2. PMID 15052332.
- ethanolamine → acetaldehyde + H+ + NH3 in the cytosol. ethanolamine ammonia-lyase (acetaldehyde-forming) (EC 4.3.1.7), no gene assigned.
- ATP + ethanolamine → ADP + ethanolamine-phosphate + H+ in the cytosol. ATP:ethanolamine O-phosphotransferase (EC 2.7.1.82), encoded by CHKB or CHKA or ETNK1 or ETNK2. PMID 216713, 9370318.
- ethanolamine-phosphate + H2O → ethanolamine + Pi in the cytosol. Phosphoethanolamine phosphohydrolase (EC 3.1.3.75), encoded by PHOSPHO1. PMID 14983068.
- CTP + ethanolamine-phosphate + H+ → CDP-ethanolamine + PPi in the cytosol. CTP:ethanolamine-phosphate cytidylyltransferase (EC 2.7.7.14), encoded by PCYT2. PMID 8385107.
- 1,2-diacylglycerol-LD-PE pool + CDP-ethanolamine → CMP + H+ + PE-LD pool in the cytosol. CDPethanolamine:1,2-diacylglycerol ethanolaminephosphotransferase (EC 2.7.8.1), encoded by CEPT1 or SELENOI. PMID 17132865.
- H2O + PE-LD pool → ethanolamine + H+ + phosphatidate-LD-PE pool in the cytosol. phosphatidylethanolamine phosphatidohydrolase (EC 3.1.4.4), encoded by PLD1 or PLD2. PMID 1869526.
- H2O + phosphatidate-LD-PE pool → 1,2-diacylglycerol-LD-PE pool + Pi in the cytosol. 1,2-diacyl-sn-glycerol 3-phosphate phosphohydrolase (EC 3.1.3.4), encoded by PLPP1 or LPIN2 or PLPPR2 or PLPPR4 or PLPPR3 or LPIN3 or LPIN1 or PLPP2 or PLPP5 or PLPP3 or PLPP4. PMID 8403799, 9370313.
- H2O + PE-LD pool → 1-acyl-PE pool + H+ + fatty acid pool in the cytosol. phosphatidylethanolamine 2-acylhydrolase (EC 3.1.1.4), encoded by PLA2G10 or PLA2G3 or PLA2G4C or PLA2G4A or PLA2G2D or PLA2G12A or PLA2G5 or PLA2G2F or PLA2G4D or PLB1 or PLA2G4F or PLA2G1B or PLAAT3 or PLA2G6 or PLA2G4E or PLA2G2A or PLA2G2E or PLA2G4B.
- 1-acyl-PE pool + acyl-CoA pool → CoA + PE-LD pool in the cytosol. Acyl-CoA:1-acyl-sn-glycero-3-phosphoethanolamine O-acyltransferase (EC 2.3.1.23), encoded by LPCAT2 or LPCAT3 or LPGAT1 or LPCAT1 or LPCAT4.
- PE-LD pool + SAM → H+ + PE-NME-LD pool + SAH in the cytosol. S-adenosyl-L-methionine:phosphatidylethanolamine N-methyltransferase (EC 2.1.1.17), encoded by PEMT.
- PE-NME-LD pool + SAM → H+ + PPE-NME2-LD pool + SAH in the cytosol. S-adenosyl-L-methionine:phosphatidyl-N-methylethanolamine N-methyltransferase (EC 2.1.1.17), encoded by PEMT. PMID 12431977.
- PPE-NME2-LD pool + SAM → H+ + PC-LD pool + SAH in the cytosol. S-adenosyl-L-methionine:phosphatidyl-N-dimethylethanolamine N-methyltransferase (EC 2.1.1.17), encoded by PEMT. PMID 12431977.
- H2O + PC-LD pool → choline + H+ + phosphatidate-LD-PC pool in the cytosol. phosphatidylcholine phosphatidohydrolase (EC 3.1.4.4), encoded by PLD1 or PLD2 or PLD6. PMID 10425394, 10818442, 1869526.
- H2O + PC-LD pool → 2-lysolecithin pool + H+ + fatty acid pool in the cytosol. phosphatidylcholine 2-acylhydrolase (EC 3.1.1.4), encoded by PLA2G10 or PLA2G3 or PLA2G4C or PLA2G4A or PLA2G2D or PLA2G12A or PLA2G5 or PLA2G2F or PLA2G4D or PLB1 or PLA2G4F or PLA2G1B or PLAAT3 or PLA2G6 or PLA2G4E or PLA2G2A or PLA2G2E or PLA2G4B. PMID 11275266, 14744027, 7356635.
- 2-lysolecithin pool + acyl-CoA pool → CoA + PC-LD pool in the cytosol. Acyl-CoA:1-acyl-sn-glycero-3-phosphocholine O-acyltransferase (EC 2.3.1.23), encoded by LPCAT2 or LPCAT3 or LPCAT1 or LPCAT4.
- cholesterol + PC-LD pool → 2-lysolecithin pool + cholesterol-ester pool in the cytosol. Phosphatidylcholine:sterol O-acyltransferase (EC 2.3.1.43), encoded by LCAT. PMID 4335615, 4340992, 9829992.
- 2-lysolecithin pool + H2O → H+ + sn-glycerol-3-PC + fatty acid pool in the cytosol. 1-Acyl-sn-glycero-3-phosphocholine acylhydrolase (EC 3.1.1.5), encoded by LYPLA2 or PNPLA6 or PLA2G15 or PLA2G4A or LYPLA1 or PNPLA7 or PNPLA8 or PLB1 or ASPG or CLCF1.
- H2O + sn-glycerol-3-PC → choline + H+ + sn-glycerol-3-phosphate in the cytosol. sn-Glycero-3-phosphocholine glycerophosphohydrolase (EC 3.1.4.2), encoded by GPCPD1.
- H2O + sn-glycerol-3-PC → glycerol + H+ + phosphocholine in the cytosol. sn-Glycero-3-phosphocholine cholinephosphohydrolase (EC 3.1.4.38), encoded by ENPP6.
- ATP + glycerol → ADP + H+ + sn-glycerol-3-phosphate in the cytosol. ATP:glycerol 3-phosphotransferase (EC 2.7.1.30), encoded by GK5 or GK2 or GK or GK3. PMID 15845384, 6316940.
- H2O + sn-glycerol-3-PC → choline + H+ + Glycerol 2-Phosphate in the cytosol. Glycerophosphocholine Phosphodiesterase (EC 3.1.4.2), encoded by GPCPD1. PMID 182119, 3829393.
- alkyl-glycerone-3-phosphate + 2 H+ + NADPH + fatty acid pool → 2-acyl-1-alkyl-sn-glycero-3-phosphate + H2O + NADP+ in the cytosol. alkyl-glycerone-3-phosphate reduction, no gene assigned.
- 1-acyl-PE pool + H2O → H+ + sn-glycerol-3-PE + fatty acid pool in the cytosol. 1-Acyl-sn-glycero-3-phosphoethanolamine aldehydohydrolase (EC 3.1.1.5), encoded by LYPLA2 or PNPLA6 or PLA2G15 or PLA2G4A or LYPLA1 or PNPLA7 or PNPLA8 or PLB1 or ASPG or CLCF1.
- H2O + sn-glycerol-3-PE → ethanolamine + H+ + sn-glycerol-3-phosphate in the cytosol. sn-Glycero-3-phosphoethanolamine glycerophosphohydrolase (EC 3.1.4.2), encoded by GPCPD1.
- 1,2-diacylglycerol-LD-PS pool + CDP-ethanolamine → CMP + H+ + PE-PS-LD pool in the cytosol. CDPethanolamine:1,2-diacylglycerol ethanolaminephosphotransferase (EC 2.7.8.1), encoded by CEPT1 or SELENOI. PMID 17132865.
- CO2 + PE-PS-LD pool → H+ + PS-LD pool in the cytosol. Phsophatidyl-L-serine carboxy-lyase (EC 4.1.1.65), encoded by PISD. PMID 15052332, 6859873, 9211308.
- H2O + PS-LD pool → H+ + phosphatidate-LD-PS pool + serine in the cytosol. phospholipase D (PS-LD pool) (EC 3.1.4.4), encoded by PLD1 or PLD2. PMID 11182251.
- H2O + phosphatidate-LD-PS pool → 1,2-diacylglycerol-LD-PS pool + Pi in the cytosol. 1,2-diacyl-sn-glycerol 3-phosphate phosphohydrolase (EC 3.1.3.4), encoded by PLPP1 or LPIN2 or PLPPR2 or PLPPR4 or PLPPR3 or LPIN3 or LPIN1 or PLPP2 or PLPP5 or PLPP3 or PLPP4. PMID 8403799, 9370313.
- ethanolamine-phosphate + SAM → H+ + N-methylethanolamine-phosphate + SAH in the cytosol. S-Adenosyl-L-methionine:ethanolamine-phosphate N-methyltransferase (EC 2.1.1.103), encoded by CYP27A1. PMID 2403362.
- N-methylethanolamine-phosphate + SAM → 2 H+ + phosphodimethylethanolamine + SAH in the cytosol. S-Adenosyl-L-methionine:methylethanolamine phosphate N-methyltransferase (EC 2.1.1.103), no gene assigned. PMID 2403362.
- phosphodimethylethanolamine + SAM → phosphocholine + SAH in the cytosol. S-Adenosyl-L-methionine:phosphodimethylethanolamine N-methyltransferase (EC 2.1.1.103), no gene assigned. PMID 2403362.
- 1-acylglycerol-3P pool + acyl-CoA pool → CoA + phosphatidate-LD-PE pool in the cytosol. acyl-CoA:1-acyl-sn-glycerol-3-phosphate 2-O-acyltransferase (EC 2.3.1.51), encoded by ABHD5 or AGPAT4 or MBOAT2 or AGPAT5 or AGPAT3 or AGPAT2 or MBOAT1 or LCLAT1 or AGPAT1. PMID 16620771.
- 1-acylglycerol-3P pool + acyl-CoA pool → CoA + phosphatidate-LD-PS pool in the cytosol. acyl-CoA:1-acyl-sn-glycerol-3-phosphate 2-O-acyltransferase (EC 2.3.1.51), encoded by ABHD5 or AGPAT4 or MBOAT2 or AGPAT5 or AGPAT3 or AGPAT2 or MBOAT1 or LCLAT1 or AGPAT1. PMID 16620771.
- 1-acylglycerol-3P pool + acyl-CoA pool → CoA + phosphatidate-LD-PI pool in the cytosol. acyl-CoA:1-acyl-sn-glycerol-3-phosphate 2-O-acyltransferase (EC 2.3.1.51), encoded by ABHD5 or AGPAT4 or MBOAT2 or AGPAT5 or AGPAT3 or AGPAT2 or MBOAT1 or LCLAT1 or AGPAT1. PMID 16620771.
- CTP + H+ + phosphatidate-LD-PI pool → CDP-diacylglycerol-LD-PI pool + PPi in the cytosol. Phosphatidate Cytidylyltransferase (EC 2.7.7.41), encoded by CDS2 or CDS1. PMID 1330695, 9370329.
- CDP-diacylglycerol-LD-PI pool + inositol → CMP + H+ + PI pool in the cytosol. CDP-diacylglycerol:myo-inositol 3-phosphatidyltransferase (EC 2.7.8.11), encoded by CDIPT. PMID 9370331.
- H2O + phosphatidate-LD-PI pool → 1,2-diacylglycerol-LD-PI pool + Pi in the cytosol. 1,2-diacyl-sn-glycerol 3-phosphate phosphohydrolase (EC 3.1.3.4), encoded by PLPP1 or LPIN2 or PLPPR2 or PLPPR4 or PLPPR3 or LPIN3 or LPIN1 or PLPP2 or PLPP5 or PLPP3 or PLPP4. PMID 8403799, 9370313.
- 1-acylglycerol-3P pool + acyl-CoA pool → CoA + phosphatidate-LD-SM pool in the cytosol. acyl-CoA:1-acyl-sn-glycerol-3-phosphate 2-O-acyltransferase (EC 2.3.1.51), encoded by ABHD5 or AGPAT4 or MBOAT2 or AGPAT5 or AGPAT3 or AGPAT2 or MBOAT1 or LCLAT1 or AGPAT1. PMID 16620771.
- H2O + phosphatidate-LD-SM pool → 1,2-diacylglycerol-LD-SM pool + Pi in the cytosol. 1,2-diacyl-sn-glycerol 3-phosphate phosphohydrolase (EC 3.1.3.4), encoded by PLPP1 or LPIN2 or PLPPR2 or PLPPR4 or PLPPR3 or LPIN3 or LPIN1 or PLPP2 or PLPP5 or PLPP3 or PLPP4. PMID 8403799, 9370313.
- 1-acylglycerol-3P-bile-PC pool + acyl-CoA-bile-PC pool → CoA + phosphatidate-bile-PC pool in the cytosol. acyl-CoA:1-acyl-sn-glycerol-3-phosphate 2-O-acyltransferase (EC 2.3.1.51), encoded by ABHD5 or AGPAT4 or MBOAT2 or AGPAT5 or AGPAT3 or AGPAT2 or MBOAT1 or LCLAT1 or AGPAT1. PMID 16620771.
- H2O + phosphatidate-bile-PC pool → 1,2-diacylglycerol-bile-PC pool + Pi in the cytosol. 1,2-diacyl-sn-glycerol 3-phosphate phosphohydrolase (EC 3.1.3.4), encoded by PLPP1 or LPIN2 or PLPPR2 or PLPPR4 or PLPPR3 or LPIN3 or LPIN1 or PLPP2 or PLPP5 or PLPP3 or PLPP4. PMID 15258914, 17463059.
- CDP-diacylglycerol-LD-PI pool + inositol → CMP + H+ + PI pool in the endoplasmic reticulum. CDP-diacylglycerol:myo-inositol 3-phosphatidyltransferase (EC 2.7.8.11), encoded by CDIPT. PMID 9370331.
- PE-LD pool + 3 SAM → 3 H+ + PC-LD pool + 3 SAH in the endoplasmic reticulum. Phosphatidylethanolamine N-Methyltransferase (EC 2.1.1.17), encoded by PEMT. PMID 9989271.
- H2O + PC-LD pool → choline + H+ + phosphatidate-LD-PC pool in the endoplasmic reticulum. phosphatidylcholine phosphatidohydrolase (EC 3.1.4.4), encoded by PLD1 or PLD2.
- H+ + PS-LD pool → CO2 + PE-LD pool in the mitochondria. Phosphatidylserine Decarboxylase (EC 4.1.1.65), encoded by PISD. PMID 15052331, 9370338.
- PE-LD pool + 3 SAM → 3 H+ + PC-LD pool + 3 SAH in the mitochondria. Phosphatidylethanolamine N-Methyltransferase (EC 2.1.1.17), encoded by PEMT. PMID 9989271.
- H2O + PC-LD pool → choline + H+ + phosphatidate-LD-PC pool in the mitochondria. Choline Phosphatase (EC 3.1.4.4), encoded by PLD1. PMID 11481335, 8530346.
- SAM + Phosphatidyl-N-Methylethanolamine → 2 H+ + SAH + Phosphatidyl-N-Dimethylethanolamine in the mitochondria. Phosphatidylethanolamine N-Methyltransferase (EC 2.1.1.17), encoded by PEMT. PMID 12431977.
- SAM + Phosphatidyl-N-Dimethylethanolamine → PC-LD pool + SAH in the mitochondria. Phosphatidylethanolamine N-Methyltransferase (EC 2.1.1.17), encoded by PEMT. PMID 12431977.
- SAM + Phosphatidyl-N-Methylethanolamine → 2 H+ + SAH + Phosphatidyl-N-Dimethylethanolamine in the endoplasmic reticulum. Phosphatidylethanolamine N-Methyltransferase (EC 2.1.1.17), encoded by PEMT. PMID 12431977.
- SAM + Phosphatidyl-N-Dimethylethanolamine → PC-LD pool + SAH in the endoplasmic reticulum. Phosphatidylethanolamine N-Methyltransferase (EC 2.1.1.17), encoded by PEMT. PMID 12431977.
- H+ + NADPH + 1-Acylglycerone 3-Phosphate → NADP+ + lysophosphatidic acid in the cytosol. Alcohol Dehydrogenase (NADP+) (EC 1.1.1.2), encoded by AKR1A1. PMID 7669785.
- alkyl-glycerone-3-phosphate + H+ + NADPH → NADP+ + 1-Alkyl-Sn-Glycerol 3-Phosphate in the cytosol. Alcohol Dehydrogenase (NADP+) (EC 1.1.1.2), encoded by AKR1A1. PMID 3615425.
- acetyl-CoA + 1-Alkyl-Sn-Glycerol 3-Phosphate ⇌ CoA + 1-Alkyl-2-Acetyl-Sn-Glycerol 3-Phosphate in the cytosol. 1-Alkyl-Sn-Glycerol 3-Phosphate acetylation, no gene assigned.
- H2O + 1-Alkyl-2-Acetyl-Sn-Glycerol 3-Phosphate ⇌ 1-alkyl-2-acetyl-sn-glycerol + Pi in the cytosol. Alkylacetylglycerophosphatase (EC 3.1.3.59), no gene assigned. PMID 8786821.
- H2O + PS-LD pool → H+ + phosphatidate-LD-PS pool + serine in the Golgi apparatus. Phospholipase D (EC 3.1.4.4), encoded by PLD1. PMID 11182251.
- H2O + PS-LD pool → H+ + phosphatidate-LD-PS pool + serine in the endoplasmic reticulum. Phospholipase D (EC 3.1.4.4), encoded by PLD1. PMID 11182251.
- NADP+ + 1-acylglycerol-3P pool ⇌ acylglycerone-phosphate + H+ + NADPH in the cytosol. aldo-keto reductase (1-acylglycerol-3P pool) (EC 1.1.1.2), encoded by AKR1A1. PMID 7669785.
- acylglycerone-phosphate + Hydroxy Alkyl Chain → alkyl-glycerone-3-phosphate + H+ + fatty acid pool in the peroxisome. alkylglycerone phosphate synthase (acylglycerone-phosphate) (EC 2.5.1.26), encoded by AGPS.
- 1-alkyl-2-acylglycerophosphoethanolamine + H+ + NADPH + O2 → 2 H2O + NADP+ + O-1-alk-1-enyl-2-acyl-sn-glycero-3-phosphoethanolamine in the cytosol. plasmanylethanolamine desaturase (EC 1.14.19.77), no gene assigned.
- 2-acetyl-1-alkyl-sn-glycero-3-phosphocholine + H2O → 1-organyl-2-lyso-sn-glycero-3-phosphocholine + acetate + H+ in the extracellular. 1-Alkyl-2-acetyl-sn-glycero-3-phosphocholine acetohydrolase (EC 3.1.1.47), encoded by PLA2G7.
- ATP + glycerone → ADP + DHAP + H+ in the extracellular. ATP:glycerone phosphotransferase (EC 2.7.1.29), encoded by TKFC.
- acetylcholine + CoA ⇌ acetyl-CoA + choline in the nucleus. Acetyl-CoA:choline O-acetyltransferase (EC 2.3.1.6), encoded by CHAT.
- acetylcholine + H2O → acetate + choline + H+ in the extracellular. Acetylcholine aectylhydrolase (EC 3.1.1.7, 3.1.1.8), encoded by ACHE or BCHE.
- 2-acetyl-1-alkyl-sn-glycero-3-phosphocholine + H2O → 1-alkyl-2-lysoglycerol-3-phosphocholine + acetate + H+ in the extracellular. 1-Alkyl-2-acetyl-sn-glycero-3-phosphocholine acetohydrolase (EC 3.1.1.47), encoded by PLA2G7.
- 1-radyl-2-acyl-sn-glycero-3-phosphocholine + H2O → 1-alkyl-2-lysoglycerol-3-phosphocholine + H+ + fatty acid pool in the cytosol. 1-radyl-2-acyl-sn-glycero-3-phosphocholine hydrolysis, no gene assigned.
- 1-alkyl-2-lysoglycerol-3-phosphocholine + H2O → choline + H+ + 1-Alkyl-Sn-Glycerol 3-Phosphate in the cytosol. unspecific monooxygenase (1-alkyl-2-lysoglycerol-3-phosphocholine) (EC 1.14.14.1), no gene assigned.
- 1-alkyl-2-lysoglycerol-3-phosphocholine + acetyl-CoA → 2-acetyl-1-alkyl-sn-glycero-3-phosphocholine + CoA in the cytosol. Acetyl-CoA:1-alkyl-sn-glycero-3-phosphocholine 2-O-acetyltransferase (EC 2.3.1.67), encoded by LPCAT2 or LPCAT1 or LPCAT4.
- 2-acetyl-1-alkyl-sn-glycero-3-phosphocholine + H2O → 1-organyl-2-lyso-sn-glycero-3-phosphocholine + acetate + H+ in the cytosol. 1-Alkyl-2-acetyl-sn-glycero-3-phosphocholine acetohydrolase (EC 3.1.1.47), encoded by PAFAH1B1 or PAFAH1B3 or PAFAH2 or ASPG or PAFAH1B2.
- 1-organyl-2-lyso-sn-glycero-3-phosphocholine + acetyl-CoA → 2-acetyl-1-alkyl-sn-glycero-3-phosphocholine + CoA in the cytosol. Acetyl-CoA:1-alkyl-sn-glycero-3-phosphocholine 2-O-acetyltransferase (EC 2.3.1.67), encoded by LPCAT2 or LPCAT1.
- 2-acetyl-1-alkyl-sn-glycero-3-phosphocholine + H2O → 1-alkyl-2-lysoglycerol-3-phosphocholine + acetate + H+ in the cytosol. 1-Alkyl-2-acetyl-sn-glycero-3-phosphocholine acetohydrolase (EC 3.1.1.47), encoded by PAFAH1B1 or PAFAH1B3 or PAFAH2 or ASPG or PAFAH1B2.
- H2O + PC-LD pool → choline + H+ + phosphatidate-LD-PC pool in the Golgi apparatus. phosphatidylcholine phosphatidohydrolase (EC 3.1.4.4), encoded by PLD1 or PLD2.
- Very Low Density Lipoprotein [cytosol] → Very Low Density Lipoprotein [extracellular]. Secretion of VLDL, no gene assigned. PMID 12624568. ISBN:9781904798323;ISBN:9781282335806
- Chylomicron Lipoprotein [cytosol] → Chylomicron Lipoprotein [extracellular]. Secretion of Chylomicron, no gene assigned. PMID 12624568. ISBN:9781904798323;ISBN:9781282335806